Leaf405 (apachecolab/GEM-Generation-Pipeline): Pyrimidine synthesis
Organism: an organism or community that the file does not name
30 reactions and 13 genes.

reaction | equation | compartment | EC | gene rule | PMID
DTTP cytidine 5'-phosphotransferase | Cytidine + DTTP <-> CMP + DTDP + H+ | cytosol | - | WP_055987285.1 | -
Cytidylate kinase (dCMP,dGTP) | Cytidine + DGTP <-> CMP + DGDP + H+ | cytosol | - | WP_055987285.1 | -
DATP cytidine 5'-phosphotransferase | Cytidine + DATP -> CMP + DADP + H+ | cytosol | - | WP_055987285.1 | -
DATP uridine 5'-phosphotransferase | DATP + Uridine -> DADP + H+ + UMP | cytosol | - | WP_055987285.1 | -
DCTP cytidine 5'-phosphotransferase | Cytidine + DCTP -> CMP + DCDP + H+ | cytosol | - | WP_055987285.1 | -
DGTP uridine 5'-phosphotransferase | DGTP + Uridine -> DGDP + H+ + UMP | cytosol | - | WP_055987285.1 | -
Dihydoorotic acid dehydrogenase (quinone8) | (S)-Dihydroorotate + Ubiquinone-8 -> Orotate + Ubiquinol-8 | cytosol | - | WP_055985327.1 | -
Orotate phosphoribosyltransferase | Orotidine 5'-phosphate + Diphosphate <-> Orotate + 5-Phospho-alpha-D-ribose 1-diphosphate | cytosol | 2.4.2.10 | WP_055984129.1 | -
Dihydroorotic acid (menaquinone-8) | (S)-Dihydroorotate + Menaquinone 8 -> Menaquinol 8 + Orotate | cytosol | - | WP_055985327.1 | -
Dihydoorotic acid dehydrogenase  irreversible | (S)-Dihydroorotate + O_2 -> Hydrogen peroxide + Orotate | cytosol | 1.3.99.11 | WP_055985327.1 | -
DTTP uridine 5'-phosphotransferase | DTTP + Uridine -> DTDP + H+ + UMP | cytosol | - | WP_055987285.1 | -
DUTP cytidine 5'-phosphotransferase | Cytidine + DUTP -> CMP + DUDP + H+ | cytosol | - | WP_055987285.1 | -
DUTP uridine 5'-phosphotransferase | DUTP + Uridine -> DUDP + H+ + UMP | cytosol | - | WP_055987285.1 | -
Orotidine-5'-phosphate decarboxylase | H+ + Orotidine 5'-phosphate -> CO_2 + UMP | cytosol | 4.1.1.23 | WP_055984129.1 | -
Pseudouridylate synthase | Alpha-D-Ribose 5-phosphate + Uracil -> H_2O + Pseudouridine 5 phosphate | cytosol | - | - | -
Carbamoyl-phosphate synthase (glutamine-hydrolysing) | 2 ATP + L-Glutamine + H_2O + Bicarbonate -> 2 ADP + Carbamoyl phosphate + L-Glutamate + 2 H+ + Phosphate | cytosol | 6.3.5.5 | WP_055979815.1 or (WP_055979815.1 and WP_055979818.1) | -
Aspartate carbamoyltransferase | L-Aspartate + Carbamoyl phosphate -> N-Carbamoyl-L-aspartate + H+ + Phosphate | cytosol | 2.1.3.2 | WP_055979820.1 | -
Dihydroorotase | (S)-Dihydroorotate + H_2O <-> N-Carbamoyl-L-aspartate + H+ | cytosol | 3.5.2.3 | WP_055982888.1 or WP_055988474.1 | -
Aspartate carbamoyltransferase | L-Aspartate + Carbamoyl phosphate -> N-Carbamoyl-L-aspartate + H+ + Phosphate | cytosol | - | WP_055979820.1 | -
Carbamoyl-phosphate synthase (glutamine-hydrolysing) | 2 ATP + L-Glutamine + H_2O + Bicarbonate -> 2 ADP + Carbamoyl phosphate + L-Glutamate + 2 H+ + Phosphate | cytosol | - | WP_055979815.1 and WP_055979818.1 | -
CTP synthase (glutamine) | ATP + L-Glutamine + H_2O + UTP -> ADP + CTP + L-Glutamate + 2 H+ + Phosphate | cytosol | 6.3.4.2 | WP_055983980.1 | -
YUMP synthetase | Alpha-D-Ribose 5-phosphate + Uracil <-> H_2O + Pseudouridine 5 phosphate | cytosol | - | WP_055983410.1 or WP_055983888.1 or (WP_055982221.1 and WP_082505038.1) | -
DCTP uridine 5'-phosphotransferase | DCTP + Uridine -> DCDP + H+ + UMP | cytosol | - | WP_055987285.1 | -
UTP uridine 5'-phosphotransferase | Uridine + UTP -> H+ + UDP + UMP | cytosol | - | WP_055987285.1 | -
Uridine kinase  ATPUridine | ATP + Uridine -> ADP + H+ + UMP | cytosol | 2.7.1.213, 2.7.1.48 | WP_055987285.1 | -
Uridine kinase (ATP:Uridine) | ATP + Uridine -> ADP + H+ + UMP | cytosol | - | WP_055987285.1 | -
Uridine kinase (GTP:Uridine) | GTP + Uridine -> GDP + H+ + UMP | cytosol | 2.7.1.48 | WP_055987285.1 | -
Uridine kinase (GTP:Uridine) | GTP + Uridine -> GDP + H+ + UMP | cytosol | - | WP_055987285.1 | -
Uridine kinase (ITP:Uridine) | ITP + Uridine -> H+ + IDP + UMP | cytosol | 2.7.1.48 | WP_055987285.1 | -
Uridine kinase (ITP:Uridine) | ITP + Uridine -> H+ + IDP + UMP | cytosol | - | WP_055987285.1 | -

Genes: WP_055979820.1, WP_055979815.1, WP_055979818.1, WP_055987285.1, WP_055983980.1, WP_055985327.1, WP_055982888.1, WP_055988474.1, WP_055984129.1, WP_055983410.1, WP_055983888.1, WP_055982221.1, WP_082505038.1